One subsystem of Lactobacillus reuteri 100-23 (Tjmoutinho/Lactobacillus), a genome-scale metabolic model of Limosilactobacillus reuteri subsp. rodentium: 18 reactions and 4 genes.
The model file names no subsystems; reactions are grouped by the subsystem or pathway that their identifiers have in BiGG, VMH, KEGG or MetaCyc, so a group may be only a fragment of its pathway.

- NADH + 2 H+ + (2E)-Dodecenoyl-[acp] → NAD + Dodecanoyl-ACP in the cytosol. Dodecanoyl-[acyl-carrier protein]:malonyl-CoA C-acyltransferase(decarboxylating, oxoacyl- and enoyl-reducing) (EC 1.3.1.9, 2.3.1.86), encoded by 349123_._13_._peg_._850.
- Dodecanoyl-ACP + Malonyl-acyl-carrierprotein- → CO2 + 3-oxotetradecanoyl-acp + ACP in the cytosol. dodecanoyl-[acyl-carrier-protein]:malonyl-[acyl-carrier-protein] C-acyltransferase (decarboxylating) (EC 2.3.1.179, 2.3.1.180, 2.3.1.41), encoded by 349123_._13_._peg_._839.
- CoA + H+ + hexadecanoyl-acp ⇌ Palmitoyl-CoA + ACP in the cytosol. [Acyl-carrier-protein] acetyltransferase, encoded by 349123_._13_._peg_._841 or 349123_._13_._peg_._842.
- H+ + Malonyl-CoA + ACP ⇌ CoA + Malonyl-acyl-carrierprotein- in the cytosol. Malonyl-CoA:[acyl-carrier-protein] S-malonyltransferase (EC 2.3.1.39, 2.3.1.85, 2.3.1.86), encoded by 349123_._13_._peg_._841 or 349123_._13_._peg_._842.
- Butyryl-ACP + Malonyl-acyl-carrierprotein- → CO2 + 3-Oxohexanoyl-[acp] + ACP in the cytosol. butyryl-[acyl-carrier protein]:malonyl-[acyl-carrier-protein] C-acyltransferase (decarboxylating) (EC 2.3.1.179, 2.3.1.180, 2.3.1.41), encoded by 349123_._13_._peg_._839.
- Acetyl-CoA + ACP ⇌ CoA + Acetyl-ACP in the cytosol. acetyl-CoA:[acyl-carrier-protein] S-acetyltransferase (EC 2.3.1.179, 2.3.1.180, 2.3.1.38), encoded by 349123_._13_._peg_._839.
- Malonyl-acyl-carrierprotein- + Acetyl-ACP → CO2 + Acetoacetyl-ACP + ACP in the cytosol. Acyl-[acyl-carrier-protein]:malonyl-[acyl-carrier-protein] C-acyltransferase (decarboxylating) (EC 2.3.1.179, 2.3.1.180, 2.3.1.41), encoded by 349123_._13_._peg_._839.
- H+ + Hexanoyl-ACP + Malonyl-acyl-carrierprotein- → CO2 + 3-oxooctanoyl-acp + ACP in the cytosol. hexanoyl-[acyl-carrier protein]:malonyl-[acyl-carrier-protein] C-acyltransferase (decarboxylating) (EC 2.3.1.179, 2.3.1.180, 2.3.1.41), encoded by 349123_._13_._peg_._839.
- Decanoyl-ACP + Malonyl-acyl-carrierprotein- → CO2 + 3-oxododecanoyl-acp + ACP in the cytosol. Decanoyl-[acyl-carrier protein]:malonyl-[acyl-carrier-protein] C-acyltransferase (decarboxylating) (EC 2.3.1.179, 2.3.1.180, 2.3.1.41), encoded by 349123_._13_._peg_._839.
- Myristoyl-ACP + Malonyl-acyl-carrierprotein- → CO2 + 3-oxohexadecanoyl-acp + ACP in the cytosol. Tetradecanoyl-[acyl-carrier protein]:malonyl-[acyl-carrier-protein] C-acyltransferase (decarboxylating) (EC 2.3.1.179, 2.3.1.180, 2.3.1.41), encoded by 349123_._13_._peg_._839.
- Octanoyl-ACP + Malonyl-acyl-carrierprotein- → CO2 + 3-oxodecanoyl-acp + ACP in the cytosol. Octanoyl-[acyl-carrier protein]:malonyl-[acyl-carrier-protein] C-acyltransferase (decarboxylating) (EC 2.3.1.179, 2.3.1.180, 2.3.1.41), encoded by 349123_._13_._peg_._839.
- NADH + 2 H+ + (2E)-Decenoyl-[acp] → NAD + Decanoyl-ACP in the cytosol. Decanoyl-[acyl-carrier protein]:malonyl-CoA C-acyltransferase(decarboxylating, oxoacyl- and enoyl-reducing) (EC 1.3.1.9, 2.3.1.86), encoded by 349123_._13_._peg_._850.
- NADH + 2 H+ + But-2-enoyl-[acyl-carrier protein] → NAD + Butyryl-ACP in the cytosol. Butyryl-[acyl-carrier protein]:malonyl-CoA C-acyltransferase(decarboxylating, oxoacyl- and enoyl-reducing) (EC 1.3.1.9, 2.3.1.86), encoded by 349123_._13_._peg_._850.
- NADH + H+ + (2E)-Octadecenoyl-[acp] ⇌ NAD + Stearoyl-[acyl-carrier protein] in the cytosol. rxn07579 (EC 1.3.1.-, 1.3.1.9), encoded by 349123_._13_._peg_._850.
- NADH + H+ + (2E)-Octenoyl-[acp] → NAD + Octanoyl-ACP in the cytosol. Octanoyl-[acyl-carrier protein]:malonyl-CoA C-acyltransferase(decarboxylating, oxoacyl- and enoyl-reducing) (EC 1.3.1.9, 2.3.1.86), encoded by 349123_._13_._peg_._850.
- NADH + H+ + (2E)-Hexadecenoyl-[acp] → NAD + hexadecanoyl-acp in the cytosol. Hexadecanoyl-[acyl-carrier protein]:malonyl-CoA C-acyltransferase(decarboxylating, oxoacyl- and enoyl-reducing) (EC 1.3.1.9, 2.3.1.86), encoded by 349123_._13_._peg_._850.
- NADH + 2 H+ + (2E)-Tetradecenoyl-[acp] → NAD + Myristoyl-ACP in the cytosol. Tetradecanoyl-[acyl-carrier protein]:malonyl-CoA C-acyltransferase(decarboxylating, oxoacyl- and enoyl-reducing) (EC 1.3.1.9, 2.3.1.86), encoded by 349123_._13_._peg_._850.
- NADH + H+ + (2E)-Hexenoyl-[acp] → NAD + Hexanoyl-ACP in the cytosol. Hexanoyl-[acyl-carrier protein]:malonyl-CoA C-acyltransferase(decarboxylating, oxoacyl- and enoyl-reducing) (EC 1.3.1.9, 2.3.1.86), encoded by 349123_._13_._peg_._850.

Subsystem: Fatty acid biosynthesis